One subsystem of Gut microbiome atlas model msp_0301, a genome-scale metabolic model of Faecalibacterium prausnitzii 1 (metagenomic species pangenome msp_0301): 5 reactions.
The model file names no subsystems; reactions are grouped by the subsystem or pathway that their identifiers have in BiGG, VMH, KEGG or MetaCyc, so a group may be only a fragment of its pathway.

reaction | equation | compartment | EC | gene rule | PMID
L-Fuculose-1-phosphate lactaldehyde-lyase | L-Fuculose1-phosphate <=> Glycerone-phosphate + L-Lactaldehyde | cytosol | 4.1.2.17 | - | -
Protein-N(pai)-phosphohistidine:sugar N(pai)-phosphotransferase | H+ + D-Mannose + Protein N-pros-phosphohistidine => D-mannose-6-phosphate + Protein histidine | cytosol | 2.7.1.69 | - | -
Protein-N(pai)-phosphohistidine:sugar N(pai)-phosphotransferase | H+ + D-Fructose + Protein N-pros-phosphohistidine => D-fructose-1-phosphate + Protein histidine | cytosol | 2.7.1.69 | - | -
ATP:D-fructose-1-phosphate 6-phosphotransferase | ATP + D-fructose-1-phosphate => ADP + D-fructose-1,6-bisphosphate | cytosol | 2.7.1.56 | - | -
D-Fructose 1-phosphate D-glyceraldehyde-3-phosphate-lyase | D-fructose-1-phosphate => Glycerone-phosphate + D-Glyceraldehyde | cytosol | 4.1.2.13 | - | -

Subsystem: Fructose and mannose metabolism